One subsystem of bigg_universe (cdanielmachado/carveme), a genome-scale metabolic model of an organism or community that the file does not name: 250 reactions (part 1 of 2).
The model file names no subsystems; reactions are grouped by the subsystem or pathway that their identifiers have in BiGG, VMH, KEGG or MetaCyc, so a group may be only a fragment of its pathway.

1. UDP-GlcNAc:betaGal beta-1,3-N-acetylglucosaminyltransferase 3, Golgi apparatus
   D-galactosyl-N-acylsphingosine + UDPgalactose <=> Digalactosylceramide + H+ + UDP  (golgi apparatus)

2. Dehydrodolichyl diphosphate synthase 1
   Farnesyl diphosphate + 16 Isopentenyl diphosphate <=> Dehydrodolichol diphosphate + 16 Diphosphate  (cytosol)

3. Dehydrodolichol diphosphate phosphatase (CHO)
   Dehydrodolichol diphosphate + H2O <=> Dehydrodolichol phosphate + H+ + Phosphate  (cytosol)

4. Dehydrodolichol phosphate phosphatase (CHO)
   Dehydrodolichol phosphate + H2O <=> Dehydrodolichol + Phosphate  (cytosol)

5. Dehydrodolichol reductase (CHO)
   Dehydrodolichol + H+ + NADPH <=> Dolichol C15H28O + NADP+  (cytosol)

6. Dolichol diffusion, human (CHO)
   Dolichol C15H28O [endoplasmic reticulum] <=> Dolichol C15H28O [cytosol]

7. Dehydrodolichyl diphosphate synthase
   Farnesyl diphosphate + 8 Isopentenyl diphosphate <=> Dehydrodolichol diphosphate + 8 Diphosphate  (cytosol)

8. Geranylgeranyltransferase (CHO)
   15 Isopentenyl diphosphate + Trans,trans,cis-Geranylgeranyl diphosphate <=> Dehydrodolichol diphosphate + 15 Diphosphate  (cytosol)

9. Trans,trans,cis-geranylgeranyl diphosphate synthase, EC 2.5.1.-
   Farnesyl diphosphate + Isopentenyl diphosphate <=> Diphosphate + Trans,trans,cis-Geranylgeranyl diphosphate  (cytosol)

10. Geranylgeranyltransferase (liver)
   17.6 Isopentenyl diphosphate + Trans,trans,cis-Geranylgeranyl diphosphate <=> 0.1 Dehydrodolichol diphosphate, human liver homolog + 17.6 Diphosphate  (cytosol)

11. Dehydrodolichol diphosphate phosphatase (liver)
   0.1 Dehydrodolichol diphosphate, human liver homolog + H2O <=> 0.1 Dehydrodolichol phosphate, human liver homolog + H+ + Phosphate  (cytosol)

12. Dehydrodolichol phosphate phosphatase (liver)
   0.1 Dehydrodolichol phosphate, human liver homolog + H2O <=> 0.1 Dehydrodolichol, human liver homolog + Phosphate  (cytosol)

13. Dehydrodolichol reductase (liver)
   0.1 Dehydrodolichol, human liver homolog + H+ + NADPH <=> 0.1 Dolichol, human liver homolog + NADP+  (cytosol)

14. Dolichol diffusion, human (liver)
   0.1 Dolichol, human liver homolog [endoplasmic reticulum] <=> 0.1 Dolichol, human liver homolog [cytosol]

15. Dolichol kinase, human (liver)
   CTP + 0.1 Dolichol, human liver homolog <=> CDP + 0.1 Dolichol phosphate, human liver homolog + H+  (cytosol)

16. Dolichol kinase, human (uterus)
   CTP + 0.1 Dolichol, human uterine homolog <=> CDP + 0.1 Dolichol phosphate, human uterine homolog + H+  (cytosol)

17. Dolichyl-phosphate D-mannosyltransferase (uterus)
   0.1 Dolichol phosphate, human uterine homolog + GDP-D-mannose <=> 0.1 Dolichyl phosphate D-mannose, human uterine homolog + GDP  (cytosol)

18. Dolichol-phosphate mannose flippase (uterus)
   0.1 Dolichyl phosphate D-mannose, human uterine homolog [cytosol] <=> 0.1 Dolichyl phosphate D-mannose, human uterine homolog [endoplasmic reticulum]

19. Dolichyl-phosphate-mannose-glycolipid alpha-mannosyltransferase (uterus)
   0.1 Dolichyl phosphate D-mannose, human uterine homolog + 0.1 (alpha-D-Mannosyl)4-beta-D-mannosyl-diacetylchitobiosyldiphosphodolichol, human uterine homolog <=> 0.1 Dolichol phosphate, human uterine homolog + H+ + 0.1 (alpha-D-Mannosyl)5-beta-D-mannosyl-diacetylchitobiosyldiphosphodolichol, human uterine homolog  (endoplasmic reticulum)

20. Dolichyl-diphosphate phosphohydrolase, human (uterus)
   0.1 Dolichol diphosphate, human uterine homolog + H2O <=> 0.1 Dolichol phosphate, human uterine homolog + H+ + Phosphate  (endoplasmic reticulum)

21. Dolichyl-beta-D-glucosyl-phosphate dolichylphosphohydrolase (uterus)
   0.1 Dolichyl beta-D-glucosyl phosphate, human uterine homolog + H2O <=> 0.1 Dolichol phosphate, human uterine homolog + D-Glucose + H+  (endoplasmic reticulum)

22. Dolichyl-phosphate-glucose-glycolipid alpha-glucosyltransferase (uterus)
   0.1 Dolichyl beta-D-glucosyl phosphate, human uterine homolog + 0.1 (alpha-D-Mannosyl)8-beta-D-mannosyl-diacetylchitobiosyldiphosphodolichol, human uterine homolog <=> 0.1 Dolichol phosphate, human uterine homolog + 0.1 Alpha-D-Glucosyl-(alpha-D-mannosyl)8-beta-D-mannosyl-diacetylchitobiosyldiphosphodolichol, human uterine homolog + H+  (endoplasmic reticulum)

23. Dolichyl-phosphate-glucose-glycolipid alpha-glucosyltransferase (uterus)
   0.1 Dolichyl beta-D-glucosyl phosphate, human uterine homolog + 0.1 Alpha-D-Glucosyl-(alpha-D-mannosyl)8-beta-D-mannosyl-diacetylchitobiosyldiphosphodolichol, human uterine homolog <=> 0.1 Dolichol phosphate, human uterine homolog + 0.1 (alpha-D-Glucosyl)2-(alpha-D-mannosyl)8-beta-D-mannosyl-diacetylchitobiosyldiphosphodolichol, human uterine homolog + H+  (endoplasmic reticulum)

24. Dolichyl-phosphate-glucose-glycolipid alpha-glucosyltransferase (uterus)
   0.1 Dolichyl beta-D-glucosyl phosphate, human uterine homolog + 0.1 (alpha-D-Glucosyl)2-(alpha-D-mannosyl)8-beta-D-mannosyl-diacetylchitobiosyldiphosphodolichol, human uterine homolog <=> 0.1 Dolichol phosphate, human uterine homolog + 0.1 (alpha-D-Glucosyl)3-(alpha-D-mannosyl)8-beta-D-mannosyl-diacetylchitobiosyldiphosphodolichol, human uterine homolog + H+  (endoplasmic reticulum)

25. Dolichol-phosphate phosphohydrolase, human (uterus)
   0.1 Dolichol phosphate, human uterine homolog + H2O <=> 0.1 Dolichol, human uterine homolog + Phosphate  (endoplasmic reticulum)

26. Dolichol diffusion, human (uterus)
   0.1 Dolichol, human uterine homolog [endoplasmic reticulum] <=> 0.1 Dolichol, human uterine homolog [cytosol]

27. Dehydrodolichol reductase (uterus)
   0.1 Dehydrodolichol, human uterine homolog + H+ + NADPH <=> 0.1 Dolichol, human uterine homolog + NADP+  (cytosol)

28. Dolichyl-phosphate-mannose-glycolipid alpha-mannosyltransferase (uterus)
   0.1 Dolichyl phosphate D-mannose, human uterine homolog + 0.1 (alpha-D-Mannosyl)5-beta-D-mannosyl-diacetylchitobiosyldiphosphodolichol, human uterine homolog <=> 0.1 Dolichol phosphate, human uterine homolog + H+ + 0.1 (alpha-D-Mannosyl)6-beta-D-mannosyl-diacetylchitobiosyldiphosphodolichol, human uterine homolog  (endoplasmic reticulum)

29. Dolichyl-phosphate-mannose-glycolipid alpha-mannosyltransferase (uterus)
   0.1 Dolichyl phosphate D-mannose, human uterine homolog + 0.1 (alpha-D-Mannosyl)6-beta-D-mannosyl-diacetylchitobiosyldiphosphodolichol, human uterine homolog <=> 0.1 Dolichol phosphate, human uterine homolog + H+ + 0.1 (alpha-D-Mannosyl)7-beta-D-mannosyl-diacetylchitobiosyldiphosphodolichol, human uterine homolog  (endoplasmic reticulum)

30. Dolichyl-phosphate-mannose-glycolipid alpha-mannosyltransferase (uterus)
   0.1 Dolichyl phosphate D-mannose, human uterine homolog + 0.1 (alpha-D-Mannosyl)7-beta-D-mannosyl-diacetylchitobiosyldiphosphodolichol, human uterine homolog <=> 0.1 Dolichol phosphate, human uterine homolog + H+ + 0.1 (alpha-D-Mannosyl)8-beta-D-mannosyl-diacetylchitobiosyldiphosphodolichol, human uterine homolog  (endoplasmic reticulum)

31. Dolichol phosphate flippase (uterus)
   0.1 Dolichol phosphate, human uterine homolog [endoplasmic reticulum] <=> 0.1 Dolichol phosphate, human uterine homolog [cytosol]

32. UDP-GlcNAc:dolichol-phosphate GlcNAc phosphotransferase (uterus)
   0.1 Dolichol phosphate, human uterine homolog + UDP-N-acetyl-D-glucosamine <=> 0.1 N-Acetyl-D-glucosaminyldiphosphodolichol, human uterine homolog + UMP  (cytosol)

33. UDP-GlcNAc:N-acetyl-D-glucosaminyl diphosphodolichol N-acetyl-D-glucosaminyltransferase (uterus)
   0.1 N-Acetyl-D-glucosaminyldiphosphodolichol, human uterine homolog + UDP-N-acetyl-D-glucosamine <=> 0.1 N,N'-Diacetylchitobiosyldiphosphodolichol, human uterine homolog + H+ + UDP  (cytosol)

34. GDPmannose:chitobiosyldiphosphodolichol beta-D-mannosyltransferase (uterus)
   0.1 N,N'-Diacetylchitobiosyldiphosphodolichol, human uterine homolog + GDP-D-mannose <=> GDP + H+ + 0.1 Beta-D-Mannosyldiacetylchitobiosyldiphosphodolichol, human uterine homolog  (cytosol)

35. Glycolipid 1,3-alpha-D-mannosyltransferase (uterus)
   GDP-D-mannose + 0.1 Beta-D-Mannosyldiacetylchitobiosyldiphosphodolichol, human uterine homolog <=> GDP + H+ + 0.1 Alpha-D-mannosyl-beta-D-mannosyl-diacylchitobiosyldiphosphodolichol, human uterine homolog  (cytosol)

36. Glycolipid 1,6-alpha-D-mannosyltransferase (uterus)
   GDP-D-mannose + 0.1 Alpha-D-mannosyl-beta-D-mannosyl-diacylchitobiosyldiphosphodolichol, human uterine homolog <=> GDP + H+ + 0.1 (alpha-D-mannosyl)2-beta-D-mannosyl-diacetylchitobiosyldiphosphodolichol, human uterine homolog  (cytosol)

37. Glycolipid 1,2-alpha-D-mannosyltransferase (uterus)
   GDP-D-mannose + 0.1 (alpha-D-mannosyl)2-beta-D-mannosyl-diacetylchitobiosyldiphosphodolichol, human uterine homolog <=> GDP + H+ + 0.1 (alpha-D-mannosyl)3-beta-D-mannosyl-diacetylchitodiphosphodolichol, human uterine homolog  (cytosol)

38. Glycolipid 1,2-alpha-D-mannosyltransferase (uterus)
   GDP-D-mannose + 0.1 (alpha-D-mannosyl)3-beta-D-mannosyl-diacetylchitodiphosphodolichol, human uterine homolog <=> GDP + H+ + 0.1 (alpha-D-Mannosyl)4-beta-D-mannosyl-diacetylchitobiosyldiphosphodolichol, human uterine homolog  (cytosol)

39. M4mpdol flippase
   (alpha-D-Mannosyl)4-beta-D-mannosyl-diacetylchitobiosyldiphosphodolichol, human uterine homolog [cytosol] <=> (alpha-D-Mannosyl)4-beta-D-mannosyl-diacetylchitobiosyldiphosphodolichol, human uterine homolog [endoplasmic reticulum]

40. UDP-GlcNAc:dolichyl-phosphate N-acetylglucosaminephosphotransferase
   Dolichol phosphate C15H27O4P + 2 H+ + UDP-N-acetyl-D-glucosamine <=> PP-Dol(-a1)GlcNAc + UMP  (cytosol)

41. UDP-GlcNAc:dolichyl-pyrophosphoryl-GlcNAc GlcNAc transferase
   PP-Dol(-a1)GlcNAc + UDP-N-acetyl-D-glucosamine <=> PP-Dol(-a1)GlcNAc(4-b1)GlcNAc + H+ + UDP  (cytosol)

42. Chitobiosyldiphosphodolichol beta-mannosyltransferase
   PP-Dol(-a1)GlcNAc(4-b1)GlcNAc + GDP-D-mannose <=> PP-Dol(-a1)GlcNAc(4-b1)GlcNAc(4-b1)Man + GDP + H+  (cytosol)

43. Alpha-1,3-mannosyltransferase (doldpglcnacglcnacmanman)
   PP-Dol(-a1)GlcNAc(4-b1)GlcNAc(4-b1)Man + GDP-D-mannose <=> PP-Dol(-a1)GlcNAc(4-b1)GlcNAc(4-b1)Man(3-a1)Man + GDP + H+  (cytosol)

44. Alpha-1,6-mannosyltransferase (doldpglcnacglcnacman(man)man)
   PP-Dol(-a1)GlcNAc(4-b1)GlcNAc(4-b1)Man(3-a1)Man + GDP-D-mannose <=> PP-Dol(-a1)GlcNAc(4-b1)GlcNAc(4-b1)Man[(6-a1)Man](3-a1)Man + GDP + H+  (cytosol)

45. Alpha-1,2-mannosyltransferase (doldpglcnacglcnacman(man)manman)
   PP-Dol(-a1)GlcNAc(4-b1)GlcNAc(4-b1)Man[(6-a1)Man](3-a1)Man + GDP-D-mannose <=> PP-Dol(-a1)GlcNAc(4-b1)GlcNAc(4-b1)Man[(6-a1)Man](3-a1)Man(2-a1)Man + GDP + H+  (cytosol)

46. Alpha-1,2-mannosyltransferase (doldpglcnacglcnacman(man)manmanman)
   PP-Dol(-a1)GlcNAc(4-b1)GlcNAc(4-b1)Man[(6-a1)Man](3-a1)Man(2-a1)Man + GDP-D-mannose <=> PP-Dol(-a1)GlcNAc(4-b1)GlcNAc(4-b1)Man[(6-a1)Man](3-a1)Man(2-a1)Man(2-a1)Man + GDP + H+  (cytosol)

47. Dolichyl-phosphate-mannose-glycolipid alpha-mannosyltransferase (doldpglcnacglcnacman(manman)manmanman)
   PP-Dol(-a1)GlcNAc(4-b1)GlcNAc(4-b1)Man[(6-a1)Man](3-a1)Man(2-a1)Man(2-a1)Man + Dolichyl phosphate D mannose C21H38O9P <=> PP-Dol(-a1)GlcNAc(4-b1)GlcNAc(4-b1)Man[(6-a1)Man(3-a1)Man](3-a1)Man(2-a1)Man(2-a1)Man + Dolichol phosphate C15H27O4P + H+  (cytosol)

48. Alpha-1,2-mannosyltransferase (doldpglcnacglcnacman(manmanman)manmanman)
   PP-Dol(-a1)GlcNAc(4-b1)GlcNAc(4-b1)Man[(6-a1)Man(3-a1)Man](3-a1)Man(2-a1)Man(2-a1)Man + Dolichyl phosphate D mannose C21H38O9P <=> PP-Dol(-a1)GlcNAc(4-b1)GlcNAc(4-b1)Man[(6-a1)Man(3-a1)Man(2-a1)Man](3-a1)Man(2-a1)Man(2-a1)Man + Dolichol phosphate C15H27O4P + H+  (cytosol)

49. Dolichyl-phosphate-mannose-glycolipid alpha-mannosyltransferase (doldpglcnacglcnacman(man(man)manman)manmanman)
   PP-Dol(-a1)GlcNAc(4-b1)GlcNAc(4-b1)Man[(6-a1)Man(3-a1)Man(2-a1)Man](3-a1)Man(2-a1)Man(2-a1)Man + Dolichyl phosphate D mannose C21H38O9P <=> PP-Dol(-a1)GlcNAc(4-b1)GlcNAc(4-b1)Man[(6-a1)Man[(6-a1)Man](3-a1)Man(2-a1)Man](3-a1)Man(2-a1)Man(2-a1)Man + Dolichol phosphate C15H27O4P + H+  (cytosol)

50. Alpha-1,2-mannosyltransferase (doldpglcnacglcnacman(man(manman)manman)manmanman)
   PP-Dol(-a1)GlcNAc(4-b1)GlcNAc(4-b1)Man[(6-a1)Man[(6-a1)Man](3-a1)Man(2-a1)Man](3-a1)Man(2-a1)Man(2-a1)Man + Dolichyl phosphate D mannose C21H38O9P <=> PP-Dol(-a1)GlcNAc(4-b1)GlcNAc(4-b1)Man[(6-a1)Man[(6-a1)Man(2-a1)Man](3-a1)Man(2-a1)Man](3-a1)Man(2-a1)Man(2-a1)Man + Dolichol phosphate C15H27O4P + H+  (cytosol)

51. Alpha-1,3-glucosyltransferase (doldpglcnacglcnacman(man(manman)manman)manmanmanglc)
   PP-Dol(-a1)GlcNAc(4-b1)GlcNAc(4-b1)Man[(6-a1)Man[(6-a1)Man(2-a1)Man](3-a1)Man(2-a1)Man](3-a1)Man(2-a1)Man(2-a1)Man + Dolichyl beta-D-glucosyl phosphate <=> PP-Dol(-a1)GlcNAc(4-b1)GlcNAc(4-b1)Man[(6-a1)Man[(6-a1)Man(2-a1)Man](3-a1)Man(2-a1)Man](3-a1)Man(2-a1)Man(2-a1)Man(3-a1)Glc + Dolichol phosphate C15H27O4P + H+  (cytosol)

52. Alpha-1,3-glucosyltransferase (doldpglcnacglcnacman(man(manman)manman)manmanmanglcglc)
   PP-Dol(-a1)GlcNAc(4-b1)GlcNAc(4-b1)Man[(6-a1)Man[(6-a1)Man(2-a1)Man](3-a1)Man(2-a1)Man](3-a1)Man(2-a1)Man(2-a1)Man(3-a1)Glc + Dolichyl beta-D-glucosyl phosphate <=> PP-Dol(-a1)GlcNAc(4-b1)GlcNAc(4-b1)Man[(6-a1)Man[(6-a1)Man(2-a1)Man](3-a1)Man(2-a1)Man](3-a1)Man(2-a1)Man(2-a1)Man(3-a1)Glc(3-a1)Glc + Dolichol phosphate C15H27O4P + H+  (cytosol)

53. Alpha-1,2-glucosyltransferase (doldpglcnacglcnacman(man(manman)manman)manmanmanglcglcglc)
   PP-Dol(-a1)GlcNAc(4-b1)GlcNAc(4-b1)Man[(6-a1)Man[(6-a1)Man(2-a1)Man](3-a1)Man(2-a1)Man](3-a1)Man(2-a1)Man(2-a1)Man(3-a1)Glc(3-a1)Glc + Dolichyl beta-D-glucosyl phosphate <=> PP-Dol(-a1)GlcNAc(4-b1)GlcNAc(4-b1)Man[(6-a1)Man[(6-a1)Man(2-a1)Man](3-a1)Man(2-a1)Man](3-a1)Man(2-a1)Man(2-a1)Man(3-a1)Glc(3-a1)Glc(2-a1)Glc + Dolichol phosphate C15H27O4P + H+  (cytosol)

54. Dolichyl-diphosphooligosaccharide-protein glycotransferase
   Asn X Ser FSLASH Thr l + PP-Dol(-a1)GlcNAc(4-b1)GlcNAc(4-b1)Man[(6-a1)Man[(6-a1)Man(2-a1)Man](3-a1)Man(2-a1)Man](3-a1)Man(2-a1)Man(2-a1)Man(3-a1)Glc(3-a1)Glc(2-a1)Glc <=> Asn(-b1)GlcNAc(4-b1)GlcNAc(4-b1)Man[(6-a1)Man[(6-a1)Man(2-a1)Man](3-a1)Man(2-a1)Man](3-a1)Man(2-a1)Man(2-a1)Man(3-a1)Glc(3-a1)Glc(2-a1)Glc + Dolichyl diphosphate + 3 H+  (cytosol)

55. Mannosyl-oligosaccharide glucosidase (asnglcnacglcnacman(man(manman)manman)manmanmanglcglc) (glc-A)
   Asn(-b1)GlcNAc(4-b1)GlcNAc(4-b1)Man[(6-a1)Man[(6-a1)Man(2-a1)Man](3-a1)Man(2-a1)Man](3-a1)Man(2-a1)Man(2-a1)Man(3-a1)Glc(3-a1)Glc(2-a1)Glc + H2O <=> Alpha-D-glucose + Asn(-b1)GlcNAc(4-b1)GlcNAc(4-b1)Man[(6-a1)Man[(6-a1)Man(2-a1)Man](3-a1)Man(2-a1)Man](3-a1)Man(2-a1)Man(2-a1)Man(3-a1)Glc(3-a1)Glc  (cytosol)

56. Glucan 1,3-alpha-glucosidase (asnglcnacglcnacman(man(manman)manman)manmanmanglc) (glc-A)
   Asn(-b1)GlcNAc(4-b1)GlcNAc(4-b1)Man[(6-a1)Man[(6-a1)Man(2-a1)Man](3-a1)Man(2-a1)Man](3-a1)Man(2-a1)Man(2-a1)Man(3-a1)Glc(3-a1)Glc + H2O <=> Alpha-D-glucose + Asn(-b1)GlcNAc(4-b1)GlcNAc(4-b1)Man[(6-a1)Man[(6-a1)Man(2-a1)Man](3-a1)Man(2-a1)Man](3-a1)Man(2-a1)Man(2-a1)Man(3-a1)Glc  (cytosol)

57. Glucan 1,3-alpha-glucosidase (asnglcnacglcnacman(man(manman)manman)manmanman) (glc-A)
   Asn(-b1)GlcNAc(4-b1)GlcNAc(4-b1)Man[(6-a1)Man[(6-a1)Man(2-a1)Man](3-a1)Man(2-a1)Man](3-a1)Man(2-a1)Man(2-a1)Man(3-a1)Glc + H2O <=> Alpha-D-glucose + Asn(-b1)GlcNAc(4-b1)GlcNAc(4-b1)Man[(6-a1)Man[(6-a1)Man(2-a1)Man](3-a1)Man(2-a1)Man](3-a1)Man(2-a1)Man(2-a1)Man  (cytosol)

58. Glucan 1,3-alpha-glucosidase (asnglcnacglcnacman(man(manman)manman)manmanman) (glc-B)
   Asn(-b1)GlcNAc(4-b1)GlcNAc(4-b1)Man[(6-a1)Man[(6-a1)Man(2-a1)Man](3-a1)Man(2-a1)Man](3-a1)Man(2-a1)Man(2-a1)Man(3-a1)Glc + H2O <=> Asn(-b1)GlcNAc(4-b1)GlcNAc(4-b1)Man[(6-a1)Man[(6-a1)Man(2-a1)Man](3-a1)Man(2-a1)Man](3-a1)Man(2-a1)Man(2-a1)Man + D-Glucose  (cytosol)

59. Mannosyl-oligosaccharide 1,2-alpha-mannosidase (asnglcnacglcnacman(man(man)man)man)
   Asn(-b1)GlcNAc(4-b1)GlcNAc(4-b1)Man[(6-a1)Man[(6-a1)Man(2-a1)Man](3-a1)Man(2-a1)Man](3-a1)Man(2-a1)Man(2-a1)Man + 4 H2O <=> Asn(-b1)GlcNAc(4-b1)GlcNAc(4-b1)Man[(6-a1)Man[(6-a1)Man](3-a1)Man](3-a1)Man + 4 D-Mannose  (cytosol)

60. Mannosyl-oligosaccharide 1,3-1,6-alpha-mannosidase (asnglcnacglcnacman(man)man)
   Asn(-b1)GlcNAc(4-b1)GlcNAc(4-b1)Man[(6-a1)Man[(6-a1)Man](3-a1)Man](3-a1)Man + 2 H2O <=> Asn(-b1)GlcNAc(4-b1)GlcNAc(4-b1)Man[(6-a1)Man](3-a1)Man + 2 D-Mannose  (cytosol)

61. Mannosyl-oligosaccharide 1,2-alpha-mannosidase (m4masn)
   4 H2O + (alpha-D-mannosyl)8-beta-D-mannosyl-diacetylchitobiosyl-L-asparagine (protein) <=> (alpha-D-mannosyl)4-beta-D-mannosyl-diacetylchitobiosyl-L-asparagine (protein) + 4 D-Mannose  (cytosol)

62. Mannosyl-oligosaccharide 1,3-1,6-alpha-mannosidase (m2masn)
   2 H2O + (alpha-D-mannosyl)4-beta-D-mannosyl-diacetylchitobiosyl-L-asparagine (protein) <=> Asn(-b1)GlcNAc(4-b1)GlcNAc(4-b1)Man[(6-a1)Man](3-a1)Man + 2 D-Mannose  (cytosol)

63. Mannosyl-oligosaccharide glucosidase (asnglcnacglcnacman(man(manman)manman)manmanmanglcglc) (glc-B)
   Asn(-b1)GlcNAc(4-b1)GlcNAc(4-b1)Man[(6-a1)Man[(6-a1)Man(2-a1)Man](3-a1)Man(2-a1)Man](3-a1)Man(2-a1)Man(2-a1)Man(3-a1)Glc(3-a1)Glc(2-a1)Glc + H2O <=> Asn(-b1)GlcNAc(4-b1)GlcNAc(4-b1)Man[(6-a1)Man[(6-a1)Man(2-a1)Man](3-a1)Man(2-a1)Man](3-a1)Man(2-a1)Man(2-a1)Man(3-a1)Glc(3-a1)Glc + D-Glucose  (cytosol)

64. Glucan 1,3-alpha-glucosidase (asnglcnacglcnacman(man(manman)manman)manmanmanglc) (glc-B)
   Asn(-b1)GlcNAc(4-b1)GlcNAc(4-b1)Man[(6-a1)Man[(6-a1)Man(2-a1)Man](3-a1)Man(2-a1)Man](3-a1)Man(2-a1)Man(2-a1)Man(3-a1)Glc(3-a1)Glc + H2O <=> Asn(-b1)GlcNAc(4-b1)GlcNAc(4-b1)Man[(6-a1)Man[(6-a1)Man(2-a1)Man](3-a1)Man(2-a1)Man](3-a1)Man(2-a1)Man(2-a1)Man(3-a1)Glc + D-Glucose  (cytosol)

65. Dolichyl-diphosphooligosaccharide-protein glycotransferase
   Asn X Ser FSLASH Thr l + (alpha-D-Glucosyl)3-(alpha-D-mannosyl)8-beta-D-mannosyl-diacetylchitobiosyldiphosphodolichol <=> Dolichyl diphosphate + (alpha-D-Glucosyl)3-(alpha-D-mannosyl)8-beta-D-mannosyl-diacetylchitobiosyl-L-asparagine (protein) + H+  (cytosol)

66. Dolichyl-diphosphate phosphohydrolase, EC 3.6.1.43
   Dolichyl diphosphate + H2O <=> Dolichol phosphate C15H27O4P + H+ + Phosphate  (cytosol)

67. Alpha-1,3-glucosyltransferase (g1m8mpdol)
   Dolichyl beta-D-glucosyl phosphate + (alpha-D-Mannosyl)8-beta-D-mannosyl-diacetylchitobiosyldiphosphodolichol <=> Dolichol phosphate C15H27O4P + Alpha-D-Glucosyl-(alpha-D-mannosyl)8-beta-D-mannosyl-diacetylchitobiosyldiphosphodolichol + H+  (cytosol)

68. Alpha-1,3-glucosyltransferase (g2m8mpdol)
   Dolichyl beta-D-glucosyl phosphate + Alpha-D-Glucosyl-(alpha-D-mannosyl)8-beta-D-mannosyl-diacetylchitobiosyldiphosphodolichol <=> Dolichol phosphate C15H27O4P + (alpha-D-Glucosyl)2-(alpha-D-mannosyl)8-beta-D-mannosyl-diacetylchitobiosyldiphosphodolichol + H+  (cytosol)

69. Alpha-1,2-glucosyltransferase (g3m8masn)
   Dolichyl beta-D-glucosyl phosphate + (alpha-D-Glucosyl)2-(alpha-D-mannosyl)8-beta-D-mannosyl-diacetylchitobiosyldiphosphodolichol <=> Dolichol phosphate C15H27O4P + (alpha-D-Glucosyl)3-(alpha-D-mannosyl)8-beta-D-mannosyl-diacetylchitobiosyldiphosphodolichol + H+  (cytosol)

70. Dolichyl-phosphate beta-D-mannosyltransferase
   Dolichol phosphate C15H27O4P + GDP-D-mannose <=> Dolichyl phosphate D mannose C21H38O9P + GDP  (cytosol)

71. Dolichol-phosphate mannose flippase (CHO)
   Dolichyl phosphate D mannose C21H38O9P [cytosol] <=> Dolichyl phosphate D mannose C21H38O9P [endoplasmic reticulum]

72. Dolichyl-phosphate-mannose-glycolipid alpha-mannosyltransferase (CHO)
   Dolichyl phosphate D mannose C21H38O9P + (alpha-D-Mannosyl)4-beta-D-mannosyl-diacetylchitobiosyldiphosphodolichol <=> Dolichol phosphate C15H27O4P + H+ + (alpha-D-Mannosyl)5-beta-D-mannosyl-diacetylchitobiosyldiphosphodolichol  (endoplasmic reticulum)

73. Dolichyl-diphosphate phosphohydrolase, human (CHO), EC 3.6.1.43
   Dolichyl diphosphate + H2O <=> Dolichol phosphate C15H27O4P + H+ + Phosphate  (endoplasmic reticulum)

74. Dolichyl-beta-D-glucosyl-phosphate dolichylphosphohydrolase (CHO)
   Dolichyl beta-D-glucosyl phosphate + H2O <=> Dolichol phosphate C15H27O4P + D-Glucose + H+  (endoplasmic reticulum)

75. Dolichyl-phosphate-glucose-glycolipid alpha-glucosyltransferase (CHO)
   Dolichyl beta-D-glucosyl phosphate + (alpha-D-Mannosyl)8-beta-D-mannosyl-diacetylchitobiosyldiphosphodolichol <=> Dolichol phosphate C15H27O4P + Alpha-D-Glucosyl-(alpha-D-mannosyl)8-beta-D-mannosyl-diacetylchitobiosyldiphosphodolichol + H+  (endoplasmic reticulum)

76. Dolichyl-phosphate-glucose-glycolipid alpha-glucosyltransferase (CHO)
   Dolichyl beta-D-glucosyl phosphate + Alpha-D-Glucosyl-(alpha-D-mannosyl)8-beta-D-mannosyl-diacetylchitobiosyldiphosphodolichol <=> Dolichol phosphate C15H27O4P + (alpha-D-Glucosyl)2-(alpha-D-mannosyl)8-beta-D-mannosyl-diacetylchitobiosyldiphosphodolichol + H+  (endoplasmic reticulum)

77. Dolichyl-phosphate-glucose-glycolipid alpha-glucosyltransferase (CHO)
   Dolichyl beta-D-glucosyl phosphate + (alpha-D-Glucosyl)2-(alpha-D-mannosyl)8-beta-D-mannosyl-diacetylchitobiosyldiphosphodolichol <=> Dolichol phosphate C15H27O4P + (alpha-D-Glucosyl)3-(alpha-D-mannosyl)8-beta-D-mannosyl-diacetylchitobiosyldiphosphodolichol + H+  (endoplasmic reticulum)

78. Dolichol-phosphate phosphohydrolase, human (CHO)
   Dolichol phosphate C15H27O4P + H2O <=> Dolichol C15H28O + Phosphate  (endoplasmic reticulum)

79. Dolichyl-phosphate-mannose-glycolipid alpha-mannosyltransferase (CHO)
   Dolichyl phosphate D mannose C21H38O9P + (alpha-D-Mannosyl)5-beta-D-mannosyl-diacetylchitobiosyldiphosphodolichol <=> Dolichol phosphate C15H27O4P + H+ + (alpha-D-Mannosyl)6-beta-D-mannosyl-diacetylchitobiosyldiphosphodolichol  (endoplasmic reticulum)

80. Dolichyl-phosphate-mannose-glycolipid alpha-mannosyltransferase (CHO)
   Dolichyl phosphate D mannose C21H38O9P + (alpha-D-Mannosyl)6-beta-D-mannosyl-diacetylchitobiosyldiphosphodolichol <=> Dolichol phosphate C15H27O4P + H+ + (alpha-D-Mannosyl)7-beta-D-mannosyl-diacetylchitobiosyldiphosphodolichol  (endoplasmic reticulum)

81. Dolichyl-phosphate-mannose-glycolipid alpha-mannosyltransferase (CHO)
   Dolichyl phosphate D mannose C21H38O9P + (alpha-D-Mannosyl)7-beta-D-mannosyl-diacetylchitobiosyldiphosphodolichol <=> Dolichol phosphate C15H27O4P + H+ + (alpha-D-Mannosyl)8-beta-D-mannosyl-diacetylchitobiosyldiphosphodolichol  (endoplasmic reticulum)

82. Dolichol phosphate flippase (CHO)
   Dolichol phosphate C15H27O4P [endoplasmic reticulum] <=> Dolichol phosphate C15H27O4P [cytosol]

83. Dolichyl-phosphate-mannose-glycolipid alpha-mannosyltransferase (m5mpdol)
   Dolichyl phosphate D mannose C21H38O9P + (alpha-D-Mannosyl)4-beta-D-mannosyl-diacetylchitobiosyldiphosphodolichol <=> Dolichol phosphate C15H27O4P + H+ + (alpha-D-Mannosyl)5-beta-D-mannosyl-diacetylchitobiosyldiphosphodolichol  (cytosol)

84. Dolichyl-phosphate-mannose-glycolipid alpha-mannosyltransferase (m7mpdol)
   Dolichyl phosphate D mannose C21H38O9P + (alpha-D-Mannosyl)6-beta-D-mannosyl-diacetylchitobiosyldiphosphodolichol <=> Dolichol phosphate C15H27O4P + H+ + (alpha-D-Mannosyl)7-beta-D-mannosyl-diacetylchitobiosyldiphosphodolichol  (cytosol)

85. Alpha-1,2-mannosyltransferase (m6mpdol)
   Dolichyl phosphate D mannose C21H38O9P + (alpha-D-Mannosyl)5-beta-D-mannosyl-diacetylchitobiosyldiphosphodolichol <=> Dolichol phosphate C15H27O4P + H+ + (alpha-D-Mannosyl)6-beta-D-mannosyl-diacetylchitobiosyldiphosphodolichol  (cytosol)

86. Alpha-1,2-mannosyltransferase (m8mpdol)
   Dolichyl phosphate D mannose C21H38O9P + (alpha-D-Mannosyl)7-beta-D-mannosyl-diacetylchitobiosyldiphosphodolichol <=> Dolichol phosphate C15H27O4P + H+ + (alpha-D-Mannosyl)8-beta-D-mannosyl-diacetylchitobiosyldiphosphodolichol  (cytosol)

87. UDP-GlcNAc:dolichyl-phosphate N-acetylglucosaminephosphotransferase
   Dolichol phosphate C15H27O4P + UDP-N-acetyl-D-glucosamine <=> PP-Dol(-a1)GlcNAc + UMP  (cytosol)

88. UDP-GlcNAc:dolichyl-pyrophosphoryl-GlcNAc GlcNAc transferase
   PP-Dol(-a1)GlcNAc + UDP-N-acetyl-D-glucosamine <=> PP-Dol(-a1)GlcNAc(4-b1)GlcNAc + H+ + UDP  (cytosol)

89. Chitobiosyldiphosphodolichol beta-mannosyltransferase
   PP-Dol(-a1)GlcNAc(4-b1)GlcNAc + GDP-D-mannose <=> GDP + H+ + Beta-D-Mannosyldiacetylchitobiosyldiphosphodolichol  (cytosol)

90. GDPmannose:chitobiosyldiphosphodolichol beta-D-mannosyltransferase (CHO)
   N,N'-Diacetylchitobiosyldiphosphodolichol + GDP-D-mannose <=> GDP + H+ + Beta-D-Mannosyldiacetylchitobiosyldiphosphodolichol  (cytosol)

91. Glycolipid 1,3-alpha-D-mannosyltransferase (CHO), EC 2.4.1.132
   GDP-D-mannose + Beta-D-Mannosyldiacetylchitobiosyldiphosphodolichol <=> GDP + H+ + Alpha-D-mannosyl-beta-D-mannosyl-diacylchitobiosyldiphosphodolichol  (cytosol)

92. Glycolipid 1,6-alpha-D-mannosyltransferase (CHO)
   GDP-D-mannose + Alpha-D-mannosyl-beta-D-mannosyl-diacylchitobiosyldiphosphodolichol <=> GDP + H+ + (alpha-D-mannosyl)2-beta-D-mannosyl-diacetylchitobiosyldiphosphodolichol  (cytosol)

93. Glycolipid 1,2-alpha-D-mannosyltransferase, EC 2.4.1.131
   GDP-D-mannose + (alpha-D-mannosyl)2-beta-D-mannosyl-diacetylchitobiosyldiphosphodolichol <=> GDP + H+ + (alpha-D-mannosyl)3-beta-D-mannosyl-diacetylchitodiphosphodolichol  (cytosol)

94. Glycolipid 1,2-alpha-D-mannosyltransferase, EC 2.4.1.131
   GDP-D-mannose + (alpha-D-mannosyl)3-beta-D-mannosyl-diacetylchitodiphosphodolichol <=> GDP + H+ + (alpha-D-Mannosyl)4-beta-D-mannosyl-diacetylchitobiosyldiphosphodolichol  (cytosol)

95. M4mpdol flippase
   (alpha-D-Mannosyl)4-beta-D-mannosyl-diacetylchitobiosyldiphosphodolichol [cytosol] <=> (alpha-D-Mannosyl)4-beta-D-mannosyl-diacetylchitobiosyldiphosphodolichol [endoplasmic reticulum]

96. UDP-GlcNAc:dolichol-phosphate GlcNAc phosphotransferase (liver)
   0.1 Dolichol phosphate, human liver homolog + UDP-N-acetyl-D-glucosamine <=> 0.1 N-Acetyl-D-glucosaminyldiphosphodolichol, human liver homolog + UMP  (cytosol)

97. UDP-GlcNAc:N-acetyl-D-glucosaminyl diphosphodolichol N-acetyl-D-glucosaminyltransferase (liver)
   0.1 N-Acetyl-D-glucosaminyldiphosphodolichol, human liver homolog + UDP-N-acetyl-D-glucosamine <=> 0.1 N,N'-Diacetylchitobiosyldiphosphodolichol, human liver homolog + H+ + UDP  (cytosol)

98. GDPmannose:chitobiosyldiphosphodolichol beta-D-mannosyltransferase (liver)
   0.1 N,N'-Diacetylchitobiosyldiphosphodolichol, human liver homolog + GDP-D-mannose <=> GDP + H+ + 0.1 Beta-D-Mannosyldiacetylchitobiosyldiphosphodolichol, human liver homolog  (cytosol)

99. Glycolipid 1,3-alpha-D-mannosyltransferase (liver)
   GDP-D-mannose + 0.1 Beta-D-Mannosyldiacetylchitobiosyldiphosphodolichol, human liver homolog <=> GDP + H+ + 0.1 Alpha-D-mannosyl-beta-D-mannosyl-diacylchitobiosyldiphosphodolichol, human liver homolog  (cytosol)

100. Glycolipid 1,6-alpha-D-mannosyltransferase (liver)
   GDP-D-mannose + 0.1 Alpha-D-mannosyl-beta-D-mannosyl-diacylchitobiosyldiphosphodolichol, human liver homolog <=> GDP + H+ + 0.1 (alpha-D-mannosyl)2-beta-D-mannosyl-diacetylchitobiosyldiphosphodolichol, human liver homolog  (cytosol)

101. Glycolipid 1,2-alpha-D-mannosyltransferase (liver)
   GDP-D-mannose + 0.1 (alpha-D-mannosyl)2-beta-D-mannosyl-diacetylchitobiosyldiphosphodolichol, human liver homolog <=> GDP + H+ + 0.1 (alpha-D-mannosyl)3-beta-D-mannosyl-diacetylchitodiphosphodolichol, human liver homolog  (cytosol)

102. Glycolipid 1,2-alpha-D-mannosyltransferase (liver)
   GDP-D-mannose + 0.1 (alpha-D-mannosyl)3-beta-D-mannosyl-diacetylchitodiphosphodolichol, human liver homolog <=> GDP + H+ + 0.1 (alpha-D-Mannosyl)4-beta-D-mannosyl-diacetylchitobiosyldiphosphodolichol, human liver homolog  (cytosol)

103. M4mpdol flippase
   (alpha-D-Mannosyl)4-beta-D-mannosyl-diacetylchitobiosyldiphosphodolichol, human liver homolog [cytosol] <=> (alpha-D-Mannosyl)4-beta-D-mannosyl-diacetylchitobiosyldiphosphodolichol, human liver homolog [endoplasmic reticulum]

104. Dolichyl-phosphate-mannose-glycolipid alpha-mannosyltransferase (liver)
   0.1 Dolichyl phosphate D-mannose, human liver homolog + 0.1 (alpha-D-Mannosyl)4-beta-D-mannosyl-diacetylchitobiosyldiphosphodolichol, human liver homolog <=> 0.1 Dolichol phosphate, human liver homolog + H+ + 0.1 (alpha-D-Mannosyl)5-beta-D-mannosyl-diacetylchitobiosyldiphosphodolichol, human liver homolog  (endoplasmic reticulum)

105. Dolichyl-diphosphate phosphohydrolase, human (liver)
   0.1 Dolichol diphosphate, human liver homolog + H2O <=> 0.1 Dolichol phosphate, human liver homolog + H+ + Phosphate  (endoplasmic reticulum)

106. Dolichyl-beta-D-glucosyl-phosphate dolichylphosphohydrolase (liver)
   0.1 Dolichyl beta-D-glucosyl phosphate, human liver homolog + H2O <=> 0.1 Dolichol phosphate, human liver homolog + D-Glucose + H+  (endoplasmic reticulum)

107. Dolichyl-phosphate-glucose-glycolipid alpha-glucosyltransferase (liver)
   0.1 Dolichyl beta-D-glucosyl phosphate, human liver homolog + 0.1 (alpha-D-Mannosyl)8-beta-D-mannosyl-diacetylchitobiosyldiphosphodolichol, human liver homolog <=> 0.1 Dolichol phosphate, human liver homolog + 0.1 Alpha-D-Glucosyl-(alpha-D-mannosyl)8-beta-D-mannosyl-diacetylchitobiosyldiphosphodolichol, human liver homolog + H+  (endoplasmic reticulum)

108. Dolichyl-phosphate-glucose-glycolipid alpha-glucosyltransferase (liver)
   0.1 Dolichyl beta-D-glucosyl phosphate, human liver homolog + 0.1 Alpha-D-Glucosyl-(alpha-D-mannosyl)8-beta-D-mannosyl-diacetylchitobiosyldiphosphodolichol, human liver homolog <=> 0.1 Dolichol phosphate, human liver homolog + 0.1 (alpha-D-Glucosyl)2-(alpha-D-mannosyl)8-beta-D-mannosyl-diacetylchitobiosyldiphosphodolichol, human liver homolog + H+  (endoplasmic reticulum)

109. Dolichyl-phosphate-glucose-glycolipid alpha-glucosyltransferase (liver)
   0.1 Dolichyl beta-D-glucosyl phosphate, human liver homolog + 0.1 (alpha-D-Glucosyl)2-(alpha-D-mannosyl)8-beta-D-mannosyl-diacetylchitobiosyldiphosphodolichol, human liver homolog <=> 0.1 Dolichol phosphate, human liver homolog + 0.1 (alpha-D-Glucosyl)3-(alpha-D-mannosyl)8-beta-D-mannosyl-diacetylchitobiosyldiphosphodolichol, human liver homolog + H+  (endoplasmic reticulum)

110. Dolichol-phosphate phosphohydrolase, human (liver)
   0.1 Dolichol phosphate, human liver homolog + H2O <=> 0.1 Dolichol, human liver homolog + Phosphate  (endoplasmic reticulum)

Subsystem: N-Glycan biosynthesis